AGORA2 Streptococcus pyogenes SSI 1: Pyrimidine catabolism
Organism: Streptococcus pyogenes SSI 1
10 reactions and 6 genes.

1. DCMP Deaminase (DCMPDA), EC 3.5.4.12
   dCMP + H2O + H+ <-> dUMP + Ammonium  (cytosol)
   Genes: SPS_RS01655

2. 5-Nucleotidase (dUMP) (NTD1), EC 3.1.3.5, 3.1.3.89
   dUMP + H2O -> Deoxyuridine + phosphate  (cytosol)
   Genes: SPS_RS06570

3. DUTP Diphosphatase (DUTPDP), EC 3.6.1.-, 3.6.1.23, 3.6.1.9
   dUTP + H2O -> dUMP + H+ + Diphosphate  (cytosol)
   Genes: SPS_RS01025

4. 5-Nucleotidase (UMP) (NTD2), EC 3.1.3.5
   H2O + UMP -> phosphate + Uridine  (cytosol)
   Genes: SPS_RS06570

5. Pyrimidine-Nucleoside Phosphorylase (Uracil) (PYNP2r), EC 2.4.2.2, 2.4.2.3
   phosphate + Uridine <-> alpha-D-Ribose 1-phosphate + uracil  (cytosol)
   Genes: SPS_RS04415 or SPS_RS01465

6. 5-Nucleotidase (dCMP) (NTD3), EC 3.1.3.5, 3.1.3.89
   dCMP + H2O -> Deoxycytidine + phosphate  (cytosol)
   Genes: SPS_RS06570

7. Deoxycytidine Deaminase (DCYTD), EC 3.5.4.5
   Deoxycytidine + H2O + H+ -> Deoxyuridine + Ammonium  (cytosol)
   Genes: SPS_RS05580

8. 5-Nucleotidase (CMP) (NTD4), EC 3.1.3.5, 3.1.3.91
   CMP + H2O -> Cytidine + phosphate  (cytosol)
   Genes: SPS_RS06570

9. Cytidine Deaminase (CYTD), EC 3.5.4.5
   Cytidine + H2O + H+ -> Ammonium + Uridine  (cytosol)
   Genes: SPS_RS05580

10. 5-Nucleotidase (dTMP) (NTD5), EC 3.1.3.35, 3.1.3.5, 3.1.3.89
   dTMP + H2O -> phosphate + Thymidine  (cytosol)
   Genes: SPS_RS06570

Genes: SPS_RS05580, SPS_RS01655, SPS_RS01025, SPS_RS06570, SPS_RS04415, SPS_RS01465